AGORA2 Acinetobacter baumannii Naval 83: Arginine and proline metabolism
Organism: Acinetobacter baumannii Naval 83
27 reactions and 34 genes.

1. trans-4-Hydroxy-L-proline 2-epimerase (4HPROI), EC 5.1.1.8
   trans-4-hydroxy-L-proline ⇌ cis-4-Hydroxy-D-proline  (cytosol)
   Genes: ACINNAV83_RS21835

2. cis-4-Hydroxy-D-proline:oxygen oxidoreductase (deaminating) (4HPROOX), EC 1.4.3.3
   cis-4-Hydroxy-D-proline + O2 → 1-Pyrroline-4-hydroxy-2-carboxylate + Hydrogen peroxide + proton  (cytosol)
   Genes: ACINNAV83_RS21840

3. 1-Pyrroline-4-hydroxy-2-carboxylate aminohydrolase (decyclizing) (1P4H2CBXLAH), EC 3.5.4.22
   1-Pyrroline-4-hydroxy-2-carboxylate + Water + proton ⇌ 2,5-Dioxopentanoate + Ammonium  (cytosol)
   Genes: ACINNAV83_RS21820

4. 5-deoxyadenosine nuclosidase (5DOAN)
   5-Deoxyadenosine + Water → 5-deoxyribose + Adenine  (cytosol)

5. acetylglutamate kinase (ACGK), EC 2.7.2.8
   N-acetyl-L-glutamate(2-) + ATP → N-acetyl-L-gamma-glutamyl phosphate(3-) + ADP  (cytosol)
   Genes: 903909.3.1893_19_1.peg

6. acetylornithine transaminase (ACOTA), EC 2.6.1.11
   N(2)-acetyl-L-ornithine + 2-Oxoglutarate ⇌ 2-acetamido-5-oxopentanoate + L-glutamate  (cytosol)
   Genes: 903909.3.1268_7.peg

7. glutamate 5-kinase (GLU5K), EC 2.7.2.11
   ATP + L-glutamate → ADP + L-Glutamate 5-phosphate  (cytosol)
   Genes: 903909.3.3781.peg

8. Glutamate-5-semialdehyde dehydrogenase, reversible (G5SDr), EC 1.2.1.41
   L-Glutamate 5-phosphate + proton + Nicotinamide adenine dinucleotide phosphate - reduced ⇌ L-Glutamate 5-semialdehyde + Nicotinamide adenine dinucleotide phosphate + hydrogenphosphate  (cytosol)
   Genes: 903909.3.2148.peg

9. Adenosylmethionine Decarboxylase (ADMDC), EC 4.1.1.50
   S-Adenosyl-L-methionine + proton → S-Adenosylmethioninamine + Carbon dioxide  (cytosol)

10. allophanate hydrolase (ALPHNH), EC 3.5.1.54
   Allophanate + Water + 3 proton → 2 Carbon dioxide + 2 Ammonium  (cytosol)
   Genes: ACINNAV83_RS15175 or (ACINNAV83_RS21160 and ACINNAV83_RS21160)

11. Arginine deiminase (ARGDA), EC 3.5.3.6
   L-arginine + Water → L-citrulline + Ammonium  (cytosol)

12. Arginine succinyltransferase (AST), EC 2.3.1.109
   L-arginine + Succinyl-CoA → Coenzyme A + proton + N2-Succinyl-L-arginine  (cytosol)
   Genes: ACINNAV83_RS06430 or ACINNAV83_RS18200

13. Succinylarginine dihydrolase (SADH), EC 2.6.1.69
   2 Water + 2 proton + N2-Succinyl-L-arginine → Carbon dioxide + 2 Ammonium + N2-Succinyl-L-ornithine  (cytosol)
   Genes: ACINNAV83_RS18210

14. Succinylornithine transaminase (SOTA), EC 2.6.1.81
   2-Oxoglutarate + N2-Succinyl-L-ornithine → L-glutamate + N2-Succinyl-L-glutamate 5-semialdehyde  (cytosol)
   Genes: ACINNAV83_RS06435 or ACINNAV83_RS18195

15. Succinylglutamic semialdehyde dehydrogenase (SGSAD), EC 1.2.1.71
   Water + Nicotinamide adenine dinucleotide + N2-Succinyl-L-glutamate 5-semialdehyde → 2 proton + Nicotinamide adenine dinucleotide - reduced + N2-Succinyl-L-glutamate  (cytosol)
   Genes: ACINNAV83_RS18205

16. Succinylglutamate desuccinylase (SGDS), EC 3.5.1.96
   Water + N2-Succinyl-L-glutamate → L-glutamate + Succinate  (cytosol)
   Genes: ACINNAV83_RS18215

17. Carbamate kinase (CBMKr), EC 2.7.2.2
   ATP + Carbon dioxide + Ammonium ⇌ ADP + Carbamoyl phosphate + 2 proton  (cytosol)

18. L-Erythro-4-Hydroxyglutamate:2-Oxoglutarate Aminotransferase (EHGLAT), EC 2.6.1.1
   2-Oxoglutarate + erythro-4-hydroxy-L-glutamate(1-) → 4-hydroxy-2-oxoglutarate(2-) + L-glutamate  (cytosol)
   Genes: ACINNAV83_RS05355 or ACINNAV83_RS23730 or ACINNAV83_RS13920 or ACINNAV83_RS14015 or ACINNAV83_RS22495

19. 2-dehydro-3-deoxy-phosphogluconate aldolase (DDPGA), EC 4.1.2.14
   4-hydroxy-2-oxoglutarate(2-) ⇌ glyoxylate + Pyruvate  (cytosol)
   Genes: ACINNAV83_RS15675 and ACINNAV83_RS15675

20. methylthioadenosine nucleosidase (MTAN), EC 3.2.2.16
   5-Methylthioadenosine + Water → 5-Methylthio-D-ribose + Adenine  (cytosol)
   Genes: ACINNAV83_RS23020 and ACINNAV83_RS23020

21. ornithine cyclodeaminase (ORNCD), EC 4.3.1.12
   Ornithine → Ammonium + L-proline  (cytosol)
   Genes: 903909.3.3050.peg

22. L-ProlineNADP+ 5-oxidoreductase (P5CRyr), EC 1.5.1.2
   Nicotinamide adenine dinucleotide phosphate + L-proline ⇌ 1-Pyrroline-5-carboxylate + 2 proton + Nicotinamide adenine dinucleotide phosphate - reduced  (cytosol)
   Genes: ACINNAV83_RS08110 or ACINNAV83_RS08450

23. L-ProlineNAD+ 5-Oxidoreductase (PRO1x), EC 1.5.1.2, 1.5.99.8
   Nicotinamide adenine dinucleotide + L-proline → 1-Pyrroline-5-carboxylate + 2 proton + Nicotinamide adenine dinucleotide - reduced  (cytosol)
   Genes: ACINNAV83_RS08110 or ACINNAV83_RS08450

24. Proline Dehydrogenase (PROD2), EC 1.5.-.-, 1.5.99.8
   Flavin adenine dinucleotide oxidized + L-proline → 1-Pyrroline-5-carboxylate + Flavin adenine dinucleotide reduced + proton  (cytosol)
   Genes: ACINNAV83_RS22620

25. ornithine transaminase (ORNTA), EC 2.6.1.13
   2-Oxoglutarate + Ornithine → L-Glutamate 5-semialdehyde + L-glutamate  (cytosol)

26. Proline dehydrogenase (trans-4-Hydroxy-L-proline) (PROD3), EC 1.5.99.8
   trans-4-hydroxy-L-proline + Flavin adenine dinucleotide oxidized ⇌ L-1-Pyrroline-3-hydroxy-5-carboxylate + Flavin adenine dinucleotide reduced + proton  (cytosol)
   Genes: ACINNAV83_RS22620

27. urease (UREA), EC 3.5.1.5
   Water + 2 proton + Urea → Carbon dioxide + 2 Ammonium  (cytosol)
   Genes: (ACINNAV83_RS12725 and ACINNAV83_RS12730 and ACINNAV83_RS12735) or (ACINNAV83_RS12740 and ACINNAV83_RS12715 and ACINNAV83_RS12720 and ACINNAV83_RS12710)